A KEGG organism pathway
Organism: Listeria monocytogenes La111 (serotype 1/2a) (Prokaryotes > Bacteria > Bacilli > Listeria)
Genes are placed on KEGG's reference pathway by orthology. The organism may not use every step.

## Reaction sequence 1
(1) GTP => (8S)-3',8-Cyclo-7,8-dihydroguanosine 5'-triphosphate. GTP + S-Adenosyl-L-methionine + Reduced acceptor <=> (8S)-3',8-Cyclo-7,8-dihydroguanosine 5'-triphosphate + 5'-Deoxyadenosine + L-Methionine + Acceptor (R09394, EC 4.1.99.22). Catalysed by GTP 3',8-cyclase: BN418_1263.
(2) (8S)-3',8-Cyclo-7,8-dihydroguanosine 5'-triphosphate => Precursor Z. (8S)-3',8-Cyclo-7,8-dihydroguanosine 5'-triphosphate + H2O <=> Precursor Z + Diphosphate (R11372, EC 4.6.1.17). Catalysed by cyclic pyranopterin monophosphate synthase: BN418_1262.
(3) Precursor Z => Molybdopterin. Precursor Z + 2 Thiocarboxy-[sulfur-carrier protein] <=> Molybdopterin + 2 Sulfur-carrier protein (R09395, EC 2.8.1.12). Catalysed by molybdopterin synthase catalytic subunit: BN418_1259.
(4) Molybdopterin => Adenylated molybdopterin. ATP + Molybdopterin <=> Diphosphate + Adenylated molybdopterin (R09726, EC 2.7.7.75). Catalysed by molybdopterin adenylyltransferase: BN418_1265.
(5) Adenylated molybdopterin => Molybdoenzyme molybdenum cofactor. Adenylated molybdopterin + Molybdate <=> Molybdoenzyme molybdenum cofactor + AMP + H2O (R09735, EC 2.10.1.1). Catalysed by molybdopterin molybdotransferase: BN418_1257.

## Reaction sequence 2 (genes listed for only part of it)
(1) GTP => Formamidopyrimidine nucleoside triphosphate. GTP + H2O <=> Formamidopyrimidine nucleoside triphosphate (R00428, EC 3.5.4.16). Catalysed by GTP cyclohydrolase IA: BN418_2322.
(2) Formamidopyrimidine nucleoside triphosphate => 2,5-Diaminopyrimidine nucleoside triphosphate. Formamidopyrimidine nucleoside triphosphate + H2O <=> 2,5-Diaminopyrimidine nucleoside triphosphate + Formate (R05046, EC 3.5.4.16). Catalysed by GTP cyclohydrolase IA: BN418_2322.
(3) 2,5-Diaminopyrimidine nucleoside triphosphate <=> 2,5-Diamino-6-(5'-triphosphoryl-3',4'-trihydroxy-2'-oxopentyl)-amino-4-oxopyrimidine (R05048, EC 3.5.4.16). Catalysed by GTP cyclohydrolase IA: BN418_2322.
(4) 2,5-Diamino-6-(5'-triphosphoryl-3',4'-trihydroxy-2'-oxopentyl)-amino-4-oxopyrimidine => 7,8-Dihydroneopterin 3'-triphosphate. 7,8-Dihydroneopterin 3'-triphosphate + H2O <=> 2,5-Diamino-6-(5'-triphosphoryl-3',4'-trihydroxy-2'-oxopentyl)-amino-4-oxopyrimidine (R04639, EC 3.5.4.16). Catalysed by GTP cyclohydrolase IA: BN418_2322.
(5) 7,8-Dihydroneopterin 3'-triphosphate => Dihydroneopterin phosphate. Reaction R04638. No gene is listed for this step.
(6) Dihydroneopterin phosphate => 7,8-Dihydroneopterin. Reaction R04621. No gene is listed for this step.
(7) 7,8-Dihydroneopterin => 6-(Hydroxymethyl)-7,8-dihydropterin. 7,8-Dihydroneopterin <=> Glycolaldehyde + 6-(Hydroxymethyl)-7,8-dihydropterin (R03504, EC 4.1.2.25). Catalysed by 7,8-dihydroneopterin aldolase/epimerase/oxygenase: BN418_0237.
(8) 6-(Hydroxymethyl)-7,8-dihydropterin => 6-Hydroxymethyl-7,8-dihydropterin diphosphate. ATP + 6-(Hydroxymethyl)-7,8-dihydropterin <=> AMP + 6-Hydroxymethyl-7,8-dihydropterin diphosphate (R03503, EC 2.7.6.3). Catalysed by 2-amino-4-hydroxy-6-hydroxymethyldihydropteridine diphosphokinase: BN418_0238.
(9) From the product of step 7: 6-(Hydroxymethyl)-7,8-dihydropterin => Dihydropteroate. 6-(Hydroxymethyl)-7,8-dihydropterin + 4-Aminobenzoate <=> Dihydropteroate + H2O (R03066, EC 2.5.1.15). Catalysed by dihydropteroate synthase: BN418_0236.
(10) From the product of step 8: 6-Hydroxymethyl-7,8-dihydropterin diphosphate => Dihydropteroate. 6-Hydroxymethyl-7,8-dihydropterin diphosphate + 4-Aminobenzoate <=> Diphosphate + Dihydropteroate (R03067, EC 2.5.1.15). Catalysed by dihydropteroate synthase: BN418_0236.
(11) Dihydropteroate => Dihydrofolate. ATP + Dihydropteroate + L-Glutamate <=> ADP + Orthophosphate + Dihydrofolate (R02237, EC 6.3.2.12, 6.3.2.17). Catalysed by dihydrofolate synthase / folylpolyglutamate synthase: BN418_1814.
(12) Dihydrofolate <=> Tetrahydrofolate. Tetrahydrofolate + NAD+ <=> Dihydrofolate + NADH + H+ (R00936, EC 1.5.1.3). Catalysed by dihydrofolate reductase: BN418_2254. Alternatively: Tetrahydrofolate + NADP+ <=> Dihydrofolate + NADPH + H+ (R00939, EC 1.5.1.3). Catalysed by dihydrofolate reductase: BN418_2254.

## Further reactions
* 7,8-Dihydroneopterin => 7,8-Dihydroxanthopterin. 7,8-Dihydroneopterin + Oxygen <=> 7,8-Dihydroxanthopterin + Formate + Glycolaldehyde (R11037, EC 1.13.11.81). Catalysed by 7,8-dihydroneopterin aldolase/epimerase/oxygenase: BN418_0237.
* 7,8-Dihydroneopterin <=> 7,8-Dihydromonapterin (R11073, EC 5.1.99.8). Catalysed by 7,8-dihydroneopterin aldolase/epimerase/oxygenase: BN418_0237.
* Dihydrofolate <=> Folate. Dihydrofolate + NAD+ <=> Folate + NADH + H+ (R02235, EC 1.5.1.3). Catalysed by dihydrofolate reductase: BN418_2254.
* Folate => Tetrahydrofolate. Tetrahydrofolate + 2 NAD+ <=> Folate + 2 NADH + 2 H+ (R00937, EC 1.5.1.3). Catalysed by dihydrofolate reductase: BN418_2254.
* Tetrahydrofolate <=> THF-L-glutamate. ATP + Tetrahydrofolate + L-Glutamate <=> ADP + Orthophosphate + THF-L-glutamate (R00942, EC 6.3.2.17). Catalysed by dihydrofolate synthase / folylpolyglutamate synthase: BN418_1814.
* Folate => Tetrahydrofolate. Tetrahydrofolate + 2 NADP+ <=> Folate + 2 NADPH + 2 H+ (R00940, EC 1.5.1.3). Catalysed by dihydrofolate reductase: BN418_2254.
* Dihydrofolate <=> Folate. Dihydrofolate + NADP+ <=> Folate + NADPH + H+ (R02236, EC 1.5.1.3). Catalysed by dihydrofolate reductase: BN418_2254.
* 7,8-Dihydrobiopterin => Tetrahydrobiopterin. Tetrahydrobiopterin + NADP+ <=> 7,8-Dihydrobiopterin + NADPH + H+ (R11765, EC 1.5.1.3). Catalysed by dihydrofolate reductase: BN418_2254.
* Molybdoenzyme molybdenum cofactor => Guanylyl molybdenum cofactor. Molybdoenzyme molybdenum cofactor + GTP <=> Guanylyl molybdenum cofactor + Diphosphate (R11581, EC 2.7.7.77). Catalysed by molybdenum cofactor guanylyltransferase: BN418_1252.
* Chorismate => 4-Amino-4-deoxychorismate. Chorismate + L-Glutamine <=> 4-Amino-4-deoxychorismate + L-Glutamate (R01716, EC 2.6.1.85). Catalysed by para-aminobenzoate synthetase / 4-amino-4-deoxychorismate lyase: BN418_3257.
* 4-Amino-4-deoxychorismate => 4-Aminobenzoate. 4-Amino-4-deoxychorismate <=> 4-Aminobenzoate + Pyruvate (R05553, EC 4.1.3.38). Catalysed by para-aminobenzoate synthetase / 4-amino-4-deoxychorismate lyase: BN418_3257.
* THF-polyglutamate <=> THF-polyglutamate. ATP + THF-polyglutamate(n) + L-Glutamate <=> ADP + Orthophosphate + THF-polyglutamate(n+1) (R04241, EC 6.3.2.17). Catalysed by dihydrofolate synthase / folylpolyglutamate synthase: BN418_1814.

## Compounds on the reference map, across all species
GTP; Tetrahydrofolate; 5-Phospho-alpha-D-ribose 1-diphosphate; 4-Hydroxybenzoate; Chorismate; Glycolaldehyde; Dihydrobiopterin; Tetrahydrobiopterin; Dihydrofolate; Folate; 4-Aminobenzoate; Sepiapterin; Dihydropteroate; 5,6,7,8-Tetrahydromethanopterin; 6-(Hydroxymethyl)-7,8-dihydropterin; 2,5-Diamino-6-(5-phospho-D-ribosylamino)pyrimidin-4(3H)-one; Pyrimidodiazepine; 7,8-Dihydrobiopterin; THF-polyglutamate; 6-Pyruvoyltetrahydropterin; 6-Lactoyl-5,6,7,8-tetrahydropterin; 6-Hydroxymethyl-7,8-dihydropterin diphosphate; 7,8-Dihydroneopterin; 7,8-Dihydroneopterin 3'-triphosphate; Formamidopyrimidine nucleoside triphosphate; 2,5-Diaminopyrimidine nucleoside triphosphate; Molybdopterin; Dihydroneopterin phosphate; Neopterin; 7,8-Dihydromethanopterin; 2,5-Diamino-6-(5'-triphosphoryl-3',4'-trihydroxy-2'-oxopentyl)-amino-4-oxopyrimidine; Biopterin; THF-L-glutamate; 4-Amino-4-deoxychorismate; 4a-Hydroxytetrahydrobiopterin; 7-Cyano-7-carbaguanine; 7-Aminomethyl-7-carbaguanine; Molybdoenzyme molybdenum cofactor; Precursor Z; Tetrahydrosarcinapterin; Adenylated molybdopterin; Guanylyl molybdenum cofactor; 6-Carboxy-5,6,7,8-tetrahydropterin; 7-Carboxy-7-carbaguanine; L-threo-Tetrahydrobiopterin; 4-(beta-D-Ribofuranosyl)aniline 5'-phosphate; N-[(7,8-Dihydropterin-6-yl)methyl]-4-(beta-D-ribofuranosyl)aniline 5'-phosphate; 7,8-Dihydroneopterin 2'-phosphate; 7,8-Dihydroneopterin 2',3'-cyclic phosphate; 5,6,7,8-Tetrahydromonapterin; 7,8-Dihydromonapterin; 7,8-Dihydroxanthopterin; 7,8-Dihydromonapterin 3'-triphosphate; 4-(beta-D-Ribofuranosyl)phenol 5'-phosphate; (8S)-3',8-Cyclo-7,8-dihydroguanosine 5'-triphosphate; Cytidylyl molybdenum cofactor; Thio-molybdenum cofactor; 6-(1'-Hydroxy-2'-oxopropyl)-tetrahydropterin

This pathway is Folate biosynthesis - Listeria monocytogenes La111 (serotype 1/2a).
KEGG pathway lmoe00790
Class: Metabolism > Metabolism of cofactors and vitamins

## Modules complete in this genome
* Molybdenum cofactor biosynthesis, GTP => molybdenum cofactor (M00880)

## Related pathways
* Purine metabolism; Benzoate degradation; Phenylalanine, tyrosine and tryptophan biosynthesis; One carbon pool by folate; Methane metabolism
